A KEGG organism pathway
Organism: Flexistipes sinusarabici (Prokaryotes > Bacteria > Deferribacterota > Flexistipes)
Derived from the reference map by orthology, which does not show that the pathway is active here.
Only part of this genome's gene assignments is listed here. (part 4 of 4)

[Further reactions]
2-Oxoglutarate <=> L-Glutamate. L-Glutamate + NAD+ + H2O <=> 2-Oxoglutarate + Ammonia + NADH + H+ (R00243, EC 1.4.1.2). Catalysed by glutamate dehydrogenase: Flexsi_1557.
(4R)-4-Hydroxy-2-oxoglutarate <=> L-erythro-4-Hydroxyglutamate. L-erythro-4-Hydroxyglutamate + 2-Oxoglutarate <=> (4R)-4-Hydroxy-2-oxoglutarate + L-Glutamate (R05052, EC 2.6.1.1). Catalysed by aspartate aminotransferase: Flexsi_2202.
Glyoxylate <=> Glycolate. Glycolate + Acceptor <=> Glyoxylate + Reduced acceptor (R00476, EC 1.1.99.14). Catalysed by glycolate dehydrogenase FAD-linked subunit: Flexsi_0756; glycolate dehydrogenase iron-sulfur subunit: Flexsi_0757.
Acetate <=> Acetyl-CoA. Acetyl-CoA + H2O <=> CoA + Acetate (R00227, EC 3.1.2.1). Catalysed by acetyl-CoA hydrolase: Flexsi_1428.
Acetate <=> Acetyl adenylate. ATP + Acetate <=> Diphosphate + Acetyl adenylate (R00316, EC 6.2.1.1). Catalysed by acetyl-CoA synthetase: Flexsi_0885, Flexsi_2311.
Acetyl adenylate <=> Acetyl-CoA. Acetyl adenylate + CoA <=> AMP + Acetyl-CoA (R00236, EC 6.2.1.1). Catalysed by acetyl-CoA synthetase: Flexsi_0885, Flexsi_2311.
(S)-Lactate <=> (R)-Lactate (R01450, EC 5.1.2.1). Catalysed by lactate racemase: Flexsi_0638.
Acetyl phosphate <=> Acetate. Acetyl phosphate + H2O <=> Acetate + Orthophosphate (R00317, EC 3.6.1.7). Catalysed by acylphosphatase: Flexsi_0033.
L-Cysteate <=> 3-Sulfopyruvate. L-Cysteate + 2-Oxoglutarate <=> 3-Sulfopyruvate + L-Glutamate (R02433, EC 2.6.1.1). Catalysed by aspartate aminotransferase: Flexsi_2202.
L-Cysteine <=> D-Cysteine (R00903, EC 5.1.1.10). Catalysed by amino-acid racemase: Flexsi_2247.
3-Sulfinylpyruvate <=> 3-Sulfino-L-alanine. 3-Sulfino-L-alanine + 2-Oxoglutarate <=> 3-Sulfinylpyruvate + L-Glutamate (R02619, EC 2.6.1.1). Catalysed by aspartate aminotransferase: Flexsi_2202.
Mercaptopyruvate <=> L-Cysteine. L-Cysteine + 2-Oxoglutarate <=> Mercaptopyruvate + Glutamate (R00896, EC 2.6.1.1). Catalysed by aspartate aminotransferase: Flexsi_2202.
Phosphoenolpyruvate <=> Pyruvate. Nucleoside triphosphate + Pyruvate <=> NDP + Phosphoenolpyruvate (R02320, EC 2.7.1.40). Catalysed by pyruvate kinase: Flexsi_2314.
Oxaloacetate <=> L-Aspartate. L-Aspartate + H2O + Oxygen <=> Oxaloacetate + Ammonia + Hydrogen peroxide (R00357, EC 1.4.3.16). Catalysed by L-aspartate oxidase: Flexsi_1169.
Glyoxylate <=> Glycolate. Glycolate + NAD+ <=> Glyoxylate + NADH + H+ (R00717, EC 1.1.1.26). Catalysed by glyoxylate reductase: Flexsi_1857.
2-Oxoglutarate <=> Succinyl-CoA. 2-Oxoglutarate + CoA + NAD+ <=> Succinyl-CoA + CO2 + NADH + H+ (R08549, EC 1.2.1.105). Catalysed by dihydrolipoyl dehydrogenase: Flexsi_0936, Flexsi_1469.
D-Glutamate <=> D-Glutamine. D-Glutamine + H2O <=> D-Glutamate + Ammonia (R01579, EC 3.5.1.2). Catalysed by phosphoribosylformylglycinamidine synthase subunit PurQ / glutaminase: Flexsi_0336.
L-Glutamine <=> D-Glutamine (R00579, EC 5.1.1.10). Catalysed by amino-acid racemase: Flexsi_2247.
5'-Methylthioadenosine <=> 5'-S-Methyl-5'-thioinosine. 5'-Methylthioadenosine + H2O <=> 5'-S-Methyl-5'-thioinosine + Ammonia (R09660, EC 3.5.4.31). Catalysed by 5-methylthioadenosine/S-adenosylhomocysteine deaminase: Flexsi_1435.
5'-S-Methyl-5'-thioinosine <=> S-Methyl-5-thio-D-ribose 1-phosphate. 5'-S-Methyl-5'-thioinosine + Orthophosphate <=> Hypoxanthine + S-Methyl-5-thio-D-ribose 1-phosphate (R09668, EC 2.4.2.44). Catalysed by 5'-methylthioinosine phosphorylase: Flexsi_1803.
2-Methylpropanoyl-CoA <=> 2-Methylprop-2-enoyl-CoA. 2-Methylpropanoyl-CoA + Acceptor <=> 2-Methylprop-2-enoyl-CoA + Reduced acceptor (R02661, EC 1.3.8.1). Catalysed by butyryl-CoA dehydrogenase: Flexsi_0404.
GTP <=> GMP. GTP + H2O <=> GMP + Diphosphate (R00426, EC 3.6.1.9). Catalysed by nucleoside triphosphate diphosphatase: Flexsi_1412.
GTP <=> Guanosine 3'-diphosphate 5'-triphosphate. ATP + GTP <=> AMP + Guanosine 3'-diphosphate 5'-triphosphate (R00429, EC 2.7.6.5). Catalysed by GTP diphosphokinase / guanosine-3',5'-bis(diphosphate) 3'-diphosphatase: Flexsi_2173.
Guanosine 3'-diphosphate 5'-triphosphate <=> Guanosine 3',5'-bis(diphosphate). Guanosine 3'-diphosphate 5'-triphosphate + H2O <=> Guanosine 3',5'-bis(diphosphate) + Orthophosphate (R03409, EC 3.6.1.11, 3.6.1.40). Catalysed by exopolyphosphatase / guanosine-5'-triphosphate,3'-diphosphate pyrophosphatase: Flexsi_1203.
Guanosine 3',5'-bis(diphosphate) <=> GDP. Guanosine 3',5'-bis(diphosphate) + H2O <=> GDP + Diphosphate (R00336, EC 3.1.7.2). Catalysed by GTP diphosphokinase / guanosine-3',5'-bis(diphosphate) 3'-diphosphatase: Flexsi_2173.
GDP <=> GTP. GTP + Pyruvate <=> GDP + Phosphoenolpyruvate (R00430, EC 2.7.1.40). Catalysed by pyruvate kinase: Flexsi_2314.
Guanine <=> GMP. GMP + Diphosphate <=> Guanine + 5-Phospho-alpha-D-ribose 1-diphosphate (R01229, EC 2.4.2.8). Catalysed by hypoxanthine phosphoribosyltransferase: Flexsi_0968.
Xanthine <=> Xanthosine 5'-phosphate. Xanthosine 5'-phosphate + Diphosphate <=> Xanthine + 5-Phospho-alpha-D-ribose 1-diphosphate (R02142, EC 2.4.2.8). Catalysed by hypoxanthine phosphoribosyltransferase: Flexsi_0968.
Xanthosine 5'-phosphate <=> Xanthosine. Xanthosine 5'-phosphate + H2O <=> Xanthosine + Orthophosphate (R02719, EC 3.1.3.5). Catalysed by 5'/3'-nucleotidase: Flexsi_1501.
dGTP <=> dGMP. dGTP + H2O <=> dGMP + Diphosphate (R01855, EC 3.6.1.-). Catalysed by XTP/dITP diphosphohydrolase: Flexsi_1830.
Deoxyguanosine <=> dGMP. dGMP + H2O <=> Deoxyguanosine + Orthophosphate (R01968, EC 3.1.3.5). Catalysed by 5'/3'-nucleotidase: Flexsi_1501.
GTP <=> dGTP. GTP + Formate <=> dGTP + CO2 + H2O (R11633, EC 1.1.98.6). Catalysed by ribonucleoside-triphosphate reductase (formate): Flexsi_0777.
Tetrahydrofolate <=> 5,10-Methenyltetrahydrofolate. 5'-Phosphoribosylglycinamide + 5,10-Methenyltetrahydrofolate + H2O <=> 5'-Phosphoribosyl-N-formylglycinamide + Tetrahydrofolate (R04326, EC 2.1.2.2). Catalysed by phosphoribosylglycinamide formyltransferase 1: Flexsi_0105.
L-Methionine <=> Methanethiol. O-Acetyl-L-homoserine + Methanethiol <=> L-Methionine + Acetate (R00651, EC 2.5.1.49). Catalysed by O-acetylhomoserine (thiol)-lyase: Flexsi_0580, Flexsi_0611.
Hydrogen sulfide <=> Thiosulfate. Thiosulfate + Menaquinol <=> Sulfite + Hydrogen sulfide + Menaquinone (R10149, EC 1.8.5.5). Catalysed by thiosulfate reductase / polysulfide reductase chain A: Flexsi_1504, Flexsi_1512.
Adenylyl sulfate <=> P1,P4-Bis(5'-adenosyl)tetraphosphate. Adenylyl sulfate + ATP <=> Sulfate + P1,P4-Bis(5'-adenosyl)tetraphosphate (R01618, EC 2.7.7.53). Catalysed by ATP adenylyltransferase: Flexsi_0647.
Adenosine <=> Adenine. Adenosine + Orthophosphate <=> Adenine + alpha-D-Ribose 1-phosphate (R01561, EC 2.4.2.1). Catalysed by purine-nucleoside/S-methyl-5'-thioadenosine phosphorylase / adenosine deaminase: Flexsi_0910.
P1,P4-Bis(5'-adenosyl)tetraphosphate <=> ADP. ADP + ATP <=> Orthophosphate + P1,P4-Bis(5'-adenosyl)tetraphosphate (R00126, EC 2.7.7.53). Catalysed by ATP adenylyltransferase: Flexsi_0647.
ATP <=> AMP. ATP + H2O <=> AMP + Diphosphate (R00087, EC 3.6.1.9). Catalysed by nucleoside triphosphate diphosphatase: Flexsi_1412.
dATP <=> dADP. dATP + Pyruvate <=> dADP + Phosphoenolpyruvate (R01138, EC 2.7.1.40). Catalysed by pyruvate kinase: Flexsi_2314.
dADP <=> dAMP. ATP + dAMP <=> ADP + dADP (R01547, EC 2.7.4.3). Catalysed by adenylate kinase: Flexsi_0484.
dAMP <=> Deoxyadenosine. dAMP + H2O <=> Deoxyadenosine + Orthophosphate (R02088, EC 3.1.3.5). Catalysed by 5'/3'-nucleotidase: Flexsi_1501.
ATP <=> dATP. ATP + Formate <=> dATP + CO2 + H2O (R11634, EC 1.1.98.6). Catalysed by ribonucleoside-triphosphate reductase (formate): Flexsi_0777.
Methanethiol <=> Dimethyl sulfide. S-Adenosyl-L-methionine + Methanethiol <=> S-Adenosyl-L-homocysteine + Dimethyl sulfide (R11546, EC 2.1.1.334). Catalysed by methanethiol S-methyltransferase: Flexsi_1539.
Cob(I)yrinate a,c diamide <=> Adenosyl cobyrinate a,c diamide. Cob(I)yrinate a,c diamide + ATP <=> Adenosyl cobyrinate a,c diamide + Triphosphate (R05220, EC 2.5.1.17). Catalysed by cob(I)alamin adenosyltransferase: Flexsi_1086.
Hypoxanthine <=> Adenine. Adenine + H2O <=> Hypoxanthine + Ammonia (R01244, EC 3.5.4.2). Catalysed by adenine deaminase: Flexsi_0437.
IMP <=> Hypoxanthine. IMP + Diphosphate <=> Hypoxanthine + 5-Phospho-alpha-D-ribose 1-diphosphate (R01132, EC 2.4.2.8). Catalysed by hypoxanthine phosphoribosyltransferase: Flexsi_0968.
3-Methyl-2-oxobutanoic acid <=> L-Valine. L-Valine + Pyruvate <=> 3-Methyl-2-oxobutanoic acid + L-Alanine (R01215, EC 2.6.1.66). Catalysed by alanine-synthesizing transaminase: Flexsi_0126.
D-Fructose 1-phosphate <=> Glycerone phosphate. D-Fructose 1-phosphate <=> Glycerone phosphate + D-Glyceraldehyde (R02568, EC 4.1.2.13). Catalysed by fructose-bisphosphate aldolase, class II: Flexsi_2096.
D-Mannose <=> D-Mannose 6-phosphate. Protein N(pi)-phospho-L-histidine + D-Mannose <=> Protein histidine + D-Mannose 6-phosphate (R02630, EC 2.7.1.191). Catalysed by mannose PTS system EIIAB component: Flexsi_0990; mannose PTS system EIID component: Flexsi_0992.
beta-D-Glucose <=> beta-D-Glucose 6-phosphate. ATP + beta-D-Glucose <=> ADP + beta-D-Glucose 6-phosphate (R01600, EC 2.7.1.2). Catalysed by glucokinase: Flexsi_1063.
CTP <=> CMP. CTP + H2O <=> CMP + Diphosphate (R00515, EC 3.6.1.9). Catalysed by nucleoside triphosphate diphosphatase: Flexsi_1412.
CMP <=> Cytidine. CMP + H2O <=> Cytidine + Orthophosphate (R00511, EC 3.1.3.5). Catalysed by 5'/3'-nucleotidase: Flexsi_1501.
dUTP <=> UTP. UTP + Formate <=> dUTP + CO2 + H2O (R11635, EC 1.1.98.6). Catalysed by ribonucleoside-triphosphate reductase (formate): Flexsi_0777.
CTP <=> dCTP. CTP + Formate <=> dCTP + CO2 + H2O (R11636, EC 1.1.98.6). Catalysed by ribonucleoside-triphosphate reductase (formate): Flexsi_0777.
L-Serine <=> D-Serine (R00589, EC 5.1.1.10). Catalysed by amino-acid racemase: Flexsi_2247.
L-Serine <=> 5,10-Methylenetetrahydromethanopterin. L-Serine + 5,6,7,8-Tetrahydromethanopterin <=> 5,10-Methylenetetrahydromethanopterin + Glycine + H2O (R09099, EC 2.1.2.1). Catalysed by glycine hydroxymethyltransferase: Flexsi_1439.
Uroporphyrinogen I <=> Coproporphyrinogen I. Uroporphyrinogen I <=> Coproporphyrinogen I + 4 CO2 (R04972, EC 4.1.1.37). Catalysed by uroporphyrinogen decarboxylase: Flexsi_1160.
alpha-D-Ribose 1-phosphate <=> D-Ribose 5-phosphate (R01057, EC 5.4.2.2). Catalysed by phosphomannomutase / phosphoglucomutase: Flexsi_1551.
UMP <=> UTP. UTP + H2O <=> UMP + Diphosphate (R00662, EC 3.6.1.9). Catalysed by nucleoside triphosphate diphosphatase: Flexsi_1412.
UMP <=> Uridine. UMP + H2O <=> Uridine + Orthophosphate (R00963, EC 3.1.3.5). Catalysed by 5'/3'-nucleotidase: Flexsi_1501.
UMP <=> Uracil. UMP + Diphosphate <=> Uracil + 5-Phospho-alpha-D-ribose 1-diphosphate (R00966, EC 2.4.2.9). Catalysed by uracil phosphoribosyltransferase: Flexsi_1057; pyrimidine operon attenuation protein / uracil phosphoribosyltransferase: Flexsi_0716.
Thiamin diphosphate <=> Thiamin triphosphate. Thiamin diphosphate + ADP <=> Thiamin triphosphate + AMP (R11319, EC 2.7.4.3). Catalysed by adenylate kinase: Flexsi_0484.
Inositol 1-phosphate <=> myo-Inositol. Inositol 1-phosphate + H2O <=> myo-Inositol + Orthophosphate (R01185, EC 3.1.3.25). Catalysed by myo-inositol-1(or 4)-monophosphatase: Flexsi_1520.
Links Ubiquinol and Ubiquinone. 2 Ubiquinol + Oxygen + 4 H+ <=> 2 Ubiquinone + 2 H2O + 4 H+ (R11325, EC 7.1.1.7). Catalysed by cytochrome bd ubiquinol oxidase subunit I: Flexsi_0412; cytochrome bd ubiquinol oxidase subunit II: Flexsi_0413.
UDP-N-acetylmuramoyl-L-alanyl-gamma-D-glutamyl-meso-2,6-diaminopimelate <=> UDP-N-acetylmuramoyl-L-alanyl-D-glutamyl-6-carboxy-L-lysyl-D-alanyl-D-alanine. ATP + UDP-N-acetylmuramoyl-L-alanyl-gamma-D-glutamyl-meso-2,6-diaminopimelate + D-Alanyl-D-alanine <=> ADP + Orthophosphate + UDP-N-acetylmuramoyl-L-alanyl-D-glutamyl-6-carboxy-L-lysyl-D-alanyl-D-alanine (R04617, EC 6.3.2.10). Catalysed by UDP-N-acetylmuramoyl-tripeptide--D-alanyl-D-alanine ligase: Flexsi_1683.
UDP-glucose <=> D-Glucose 1-phosphate. UDP-glucose + H2O <=> UMP + D-Glucose 1-phosphate (R00287, EC 3.6.1.9). Catalysed by nucleoside triphosphate diphosphatase: Flexsi_1412.
3-Hydroxyanthranilate <=> Cinnavalininate. 2 3-Hydroxyanthranilate + 4 Oxygen <=> Cinnavalininate + 2 Superoxide + 2 Hydrogen peroxide + 2 H+ (R02670, EC 1.11.1.6). Catalysed by catalase: Flexsi_1432.
Nicotinate D-ribonucleotide <=> Nicotinate. Nicotinate D-ribonucleotide + Diphosphate + ADP + Orthophosphate <=> Nicotinate + 5-Phospho-alpha-D-ribose 1-diphosphate + ATP + H2O + H+ (R01724, EC 6.3.4.21). Catalysed by nicotinate phosphoribosyltransferase: Flexsi_0661.
Nicotinate D-ribonucleotide <=> Deamino-NAD+. Deamino-NAD+ + H2O <=> AMP + Nicotinate D-ribonucleotide (R03004, EC 3.6.1.9). Catalysed by nucleoside triphosphate diphosphatase: Flexsi_1412.
Nicotinate D-ribonucleotide <=> Nicotinate D-ribonucleoside. Nicotinate D-ribonucleotide + H2O <=> Nicotinate D-ribonucleoside + Orthophosphate (R03346, EC 3.1.3.5). Catalysed by 5'/3'-nucleotidase: Flexsi_1501.
NAD+ <=> NADP+. ATP + NAD+ <=> ADP + NADP+ (R00104, EC 2.7.1.23). Catalysed by NAD+ kinase: Flexsi_1272.
NAD+ <=> Nicotinamide. NAD+ + Histone N6-acetyl-L-lysine + H2O <=> Nicotinamide + Histone-L-lysine + O-Acetyl-ADP-ribose + H+ (R10633, EC 2.3.1.286). Catalysed by NAD-dependent protein deacetylase/lipoamidase: Flexsi_0648.
NAD+ <=> Nicotinamide. NAD+ + Protein N6-acetyl-L-lysine + H2O <=> Nicotinamide + Protein lysine + O-Acetyl-ADP-ribose + H+ (R10634, EC 2.3.1.286). Catalysed by NAD-dependent protein deacetylase/lipoamidase: Flexsi_0648.
dGDP <=> dGTP. dGTP + Pyruvate <=> dGDP + Phosphoenolpyruvate (R01858, EC 2.7.1.40). Catalysed by pyruvate kinase: Flexsi_2314.
dGDP <=> dGMP. ATP + dGMP <=> ADP + dGDP (R02090, EC 2.7.4.8). Catalysed by guanylate kinase: Flexsi_1565.
Formate <=> CO2. Formate + NAD+ <=> H+ + CO2 + NADH (R00519, EC 1.17.1.9). Catalysed by formate dehydrogenase major subunit: Flexsi_1074; formate dehydrogenase iron-sulfur subunit: Flexsi_1075; formate dehydrogenase subunit gamma: Flexsi_1076.
L-Arginine <=> D-Arginine (R00567, EC 5.1.1.10). Catalysed by amino-acid racemase: Flexsi_2247.
Indole <=> L-Tryptophan. L-Serine + Indole <=> L-Tryptophan + H2O (R00674, EC 4.2.1.20). Catalysed by tryptophan synthase beta chain: Flexsi_1293.
O-Phospho-L-serine <=> L-Cysteine. O-Phospho-L-serine + Hydrogen sulfide <=> L-Cysteine + Orthophosphate (R07274, EC 2.5.1.47). Catalysed by cysteine synthase: Flexsi_0612.
dTTP <=> dTMP. dTTP + H2O <=> dTMP + Diphosphate (R11323, EC 3.6.1.9). Catalysed by nucleoside triphosphate diphosphatase: Flexsi_1412.
Thymidine <=> dTMP. dTMP + H2O <=> Thymidine + Orthophosphate (R01569, EC 3.1.3.5). Catalysed by 5'/3'-nucleotidase: Flexsi_1501.
3-Hydroxypimeloyl-CoA <=> 3-Oxopimeloyl-CoA. 3-Hydroxypimeloyl-CoA + NAD+ <=> 3-Oxopimeloyl-CoA + NADH + H+ (R05305, EC 1.1.1.35). Catalysed by 3-hydroxyacyl-CoA dehydrogenase: Flexsi_0397.
S-Adenosyl-L-homocysteine <=> S-Inosyl-L-homocysteine. S-Adenosyl-L-homocysteine + H2O <=> S-Inosyl-L-homocysteine + Ammonia (R00193, EC 3.5.4.28). Catalysed by 5-methylthioadenosine/S-adenosylhomocysteine deaminase: Flexsi_1435.
Reduced FMN <=> Prenylated FMNH2. Dimethylallyl phosphate + Reduced FMN <=> Prenylated FMNH2 + Orthophosphate (R11225, EC 2.5.1.129). Catalysed by flavin prenyltransferase: Flexsi_1163.
Propanoate <=> Propanoyl-CoA. ATP + Propanoate + CoA <=> AMP + Diphosphate + Propanoyl-CoA (R00925, EC 6.2.1.1). Catalysed by acetyl-CoA synthetase: Flexsi_0885, Flexsi_2311.
Propanoate <=> Propanoyl phosphate. ATP + Propanoate <=> ADP + Propanoyl phosphate (R01353, EC 2.7.2.1). Catalysed by acetate kinase: Flexsi_0240.
D-Tagatose 6-phosphate <=> D-Tagatose 1,6-bisphosphate. D-Tagatose 6-phosphate + ATP <=> D-Tagatose 1,6-bisphosphate + ADP (R03236, EC 2.7.1.11). Catalysed by 6-phosphofructokinase 1: Flexsi_1085.
D-Tagatose 6-phosphate <=> D-Tagatose 1,6-bisphosphate. CTP + D-Tagatose 6-phosphate <=> CDP + D-Tagatose 1,6-bisphosphate (R03237, EC 2.7.1.11). Catalysed by 6-phosphofructokinase 1: Flexsi_1085.
D-Tagatose 6-phosphate <=> D-Tagatose 1,6-bisphosphate. UTP + D-Tagatose 6-phosphate <=> UDP + D-Tagatose 1,6-bisphosphate (R03238, EC 2.7.1.11). Catalysed by 6-phosphofructokinase 1: Flexsi_1085.
D-Tagatose 6-phosphate <=> D-Tagatose 1,6-bisphosphate. ITP + D-Tagatose 6-phosphate <=> IDP + D-Tagatose 1,6-bisphosphate (R03239, EC 2.7.1.11). Catalysed by 6-phosphofructokinase 1: Flexsi_1085.
myo-Inositol 4-phosphate <=> myo-Inositol. myo-Inositol 4-phosphate + H2O <=> myo-Inositol + Orthophosphate (R01186, EC 3.1.3.25). Catalysed by myo-inositol-1(or 4)-monophosphatase: Flexsi_1520.
3,4-Dihydroxymandelaldehyde <=> 3,4-Dihydroxyphenylethyleneglycol. 3,4-Dihydroxyphenylethyleneglycol + NAD+ <=> 3,4-Dihydroxymandelaldehyde + NADH + H+ (R04880, EC 1.1.1.1). Catalysed by alcohol dehydrogenase, propanol-preferring: Flexsi_1985.
N-Methylhydantoin <=> N-Carbamoylsarcosine. ATP + N-Methylhydantoin + 2 H2O <=> ADP + Orthophosphate + N-Carbamoylsarcosine (R03187, EC 3.5.2.14). Catalysed by N-methylhydantoinase B: Flexsi_0273.
3'-Phosphoadenylyl sulfate <=> Adenylyl sulfate. 3'-Phosphoadenylyl sulfate + H2O <=> Adenylyl sulfate + Orthophosphate (R00508, EC 3.1.3.7). Catalysed by 3'(2'), 5'-bisphosphate nucleotidase: Flexsi_0309, Flexsi_2315.
sn-Glycerol 3-phosphate <=> Glycerol. ATP + Glycerol <=> ADP + sn-Glycerol 3-phosphate (R00847, EC 2.7.1.30). Catalysed by glycerol kinase: Flexsi_1576.
sn-Glycerol 3-phosphate <=> 1-Acyl-sn-glycerol 3-phosphate. Acyl phosphate + sn-Glycerol 3-phosphate <=> 1-Acyl-sn-glycerol 3-phosphate + Orthophosphate (R12241, EC 2.3.1.275). Catalysed by acyl phosphate:glycerol-3-phosphate acyltransferase: Flexsi_1047.
1,2-Diacyl-sn-glycerol <=> Phosphatidate. ATP + 1,2-Diacyl-sn-glycerol <=> ADP + Phosphatidate (R02240, EC 2.7.1.107). Catalysed by diacylglycerol kinase (ATP): Flexsi_0864.
CDP-diacylglycerol <=> Phosphatidylglycerophosphate. CDP-diacylglycerol + sn-Glycerol 3-phosphate <=> CMP + Phosphatidylglycerophosphate (R01801, EC 2.7.8.5). Catalysed by CDP-diacylglycerol---glycerol-3-phosphate 3-phosphatidyltransferase: Flexsi_1045.
D-Glucose 6-phosphate <=> D-Glucose. ATP + D-Glucose <=> ADP + D-Glucose 6-phosphate (R00299, EC 2.7.1.2). Catalysed by glucokinase: Flexsi_1063.
D-Glucose 6-phosphate <=> D-Fructose 6-phosphate (R00771, EC 5.3.1.9). Catalysed by glucose-6-phosphate isomerase: Flexsi_0966.
L-Fuculose 1-phosphate <=> Glycerone phosphate. L-Fuculose 1-phosphate <=> Glycerone phosphate + (S)-Lactaldehyde (R02262, EC 4.1.2.17). Catalysed by L-fuculose-phosphate aldolase: Flexsi_0495.
ITP <=> IMP. ITP + H2O <=> IMP + Diphosphate (R00720, EC 3.6.1.66). Catalysed by XTP/dITP diphosphohydrolase: Flexsi_1830; nucleoside triphosphate diphosphatase: Flexsi_1412.
ITP <=> IDP. ATP + IDP <=> ADP + ITP (R00722, EC 2.7.4.6). Catalysed by nucleoside-diphosphate kinase: Flexsi_0080.
Ethanol <=> Acetaldehyde. Ethanol + NAD+ <=> Acetaldehyde + NADH + H+ (R00754, EC 1.1.1.1). Catalysed by alcohol dehydrogenase, propanol-preferring: Flexsi_1985.
ADP-ribose <=> D-Ribose 5-phosphate. ADP-ribose + H2O <=> AMP + D-Ribose 5-phosphate (R01054, EC 3.6.1.13, 3.6.1.-). Catalysed by ADP-ribose diphosphatase: Flexsi_2111.
O-Acetyl-L-homoserine <=> L-Homocysteine. O-Acetyl-L-homoserine + Hydrogen sulfide <=> L-Homocysteine + Acetate (R01287, EC 2.5.1.49). Catalysed by O-acetylhomoserine (thiol)-lyase: Flexsi_0580, Flexsi_0611.
Acyl-[acyl-carrier protein] <=> trans-2,3-Dehydroacyl-[acyl-carrier protein]. Acyl-[acyl-carrier protein] + NADP+ <=> trans-2,3-Dehydroacyl-[acyl-carrier protein] + NADPH + H+ (R01404, EC 1.3.1.10). Catalysed by enoyl-[acyl-carrier protein] reductase I: Flexsi_2154.
Cob(I)alamin <=> Cobamide coenzyme. ATP + Cob(I)alamin <=> Triphosphate + Cobamide coenzyme (R01492, EC 2.5.1.17). Catalysed by cob(I)alamin adenosyltransferase: Flexsi_1086.
Deoxycytidine <=> dCMP. dCMP + H2O <=> Deoxycytidine + Orthophosphate (R01664, EC 3.1.3.5). Catalysed by 5'/3'-nucleotidase: Flexsi_1501.
(R)-S-Lactoylglutathione <=> (R)-Lactate. (R)-S-Lactoylglutathione + H2O <=> Glutathione + (R)-Lactate (R01736, EC 3.1.2.6). Catalysed by hydroxyacylglutathione hydrolase: Flexsi_0868, Flexsi_0903.
O-Acetyl-L-homoserine <=> L-Homoserine. Acetyl-CoA + L-Homoserine <=> CoA + O-Acetyl-L-homoserine (R01776, EC 2.3.1.31). Catalysed by homoserine O-acetyltransferase/O-succinyltransferase: Flexsi_2112.
O-Acetyl-L-homoserine <=> L-Homocysteine. O-Acetyl-L-homoserine + Thiosulfate + Thioredoxin + H+ <=> L-Homocysteine + Sulfite + Thioredoxin disulfide + Acetate (R02026). Catalysed by O-acetylhomoserine (thiol)-lyase: Flexsi_0580, Flexsi_0611.
Nicotinamide-beta-riboside <=> Nicotinamide D-ribonucleotide. Nicotinamide D-ribonucleotide + H2O <=> Nicotinamide-beta-riboside + Orthophosphate (R02323, EC 3.1.3.5). Catalysed by 5'/3'-nucleotidase: Flexsi_1501.
Nicotinamide D-ribonucleotide <=> NAD+. NAD+ + H2O <=> AMP + Nicotinamide D-ribonucleotide (R00103, EC 3.6.1.9). Catalysed by nucleoside triphosphate diphosphatase: Flexsi_1412.
Nicotinamide D-ribonucleotide <=> NAD+. ATP + Nicotinamide D-ribonucleotide <=> Diphosphate + NAD+ (R00137, EC 2.7.7.18). Catalysed by nicotinate-nucleotide adenylyltransferase: Flexsi_1390.
Deoxyuridine <=> dUMP. dUMP + H2O <=> Deoxyuridine + Orthophosphate (R02102, EC 3.1.3.5). Catalysed by 5'/3'-nucleotidase: Flexsi_1501.
beta-D-Fructose 6-phosphate <=> alpha-D-Glucose 6-phosphate. alpha-D-Glucose 6-phosphate <=> beta-D-Fructose 6-phosphate (R02740, EC 5.3.1.9). Catalysed by glucose-6-phosphate isomerase: Flexsi_0966.
3-Oxoacyl-[acyl-carrier protein] <=> (3R)-3-Hydroxyacyl-[acyl-carrier protein]. (3R)-3-Hydroxyacyl-[acyl-carrier protein] + NADP+ <=> 3-Oxoacyl-[acyl-carrier protein] + NADPH + H+ (R02767, EC 1.1.1.100). Catalysed by 3-oxoacyl-[acyl-carrier protein] reductase: Flexsi_0120, Flexsi_0517.
(3R)-3-Hydroxyacyl-[acyl-carrier protein] <=> trans-2,3-Dehydroacyl-[acyl-carrier protein]. (3R)-3-Hydroxyacyl-[acyl-carrier protein] <=> trans-2,3-Dehydroacyl-[acyl-carrier protein] + H2O (R10208, EC 4.2.1.59). Catalysed by 3-hydroxyacyl-[acyl-carrier-protein] dehydratase: Flexsi_1948.
UDP-N-acetylmuramoyl-L-alanyl-gamma-D-glutamyl-L-lysine <=> UDPMurNAc(oyl-L-Ala-D-gamma-Glu-L-Lys-D-Ala-D-Ala). ATP + UDP-N-acetylmuramoyl-L-alanyl-gamma-D-glutamyl-L-lysine + D-Alanyl-D-alanine <=> ADP + Orthophosphate + UDPMurNAc(oyl-L-Ala-D-gamma-Glu-L-Lys-D-Ala-D-Ala) (R04573, EC 6.3.2.10). Catalysed by UDP-N-acetylmuramoyl-tripeptide--D-alanyl-D-alanine ligase: Flexsi_1683.
XTP <=> Xanthosine 5'-phosphate. XTP + H2O <=> Xanthosine 5'-phosphate + Diphosphate (R02720, EC 3.6.1.66). Catalysed by XTP/dITP diphosphohydrolase: Flexsi_1830.
Pantetheine <=> Pantetheine 4'-phosphate. ATP + Pantetheine <=> ADP + Pantetheine 4'-phosphate (R02971, EC 2.7.1.33). Catalysed by type III pantothenate kinase: Flexsi_1665.
2',3'-Cyclic AMP <=> 3'-AMP. 2',3'-Cyclic AMP + H2O <=> 3'-AMP (R03537, EC 3.1.4.16). Catalysed by 2',3'-cyclic-nucleotide 2'-phosphodiesterase: Flexsi_1714.
3'-AMP <=> Adenosine. 3'-AMP + H2O <=> Adenosine + Orthophosphate (R01562, EC 3.1.3.6). Catalysed by 5'/3'-nucleotidase: Flexsi_1501.
2',3'-Cyclic UMP <=> 3'-UMP. 2',3'-Cyclic UMP + H2O <=> 3'-UMP (R03538, EC 3.1.4.16). Catalysed by 2',3'-cyclic-nucleotide 2'-phosphodiesterase: Flexsi_1714.
3'-UMP <=> Uridine. 3'-UMP + H2O <=> Uridine + Orthophosphate (R01877, EC 3.1.3.6). Catalysed by 5'/3'-nucleotidase: Flexsi_1501.
Carbamate <=> Carbamoyl phosphate. ATP + Carbamate <=> ADP + Carbamoyl phosphate (R01395, EC 6.3.5.5). Catalysed by carbamoyl-phosphate synthase large subunit: Flexsi_1218; carbamoyl-phosphate synthase small subunit: Flexsi_1912.
D-Allose 6-phosphate <=> D-Allulose 6-phosphate (R09030, EC 5.3.1.6). Catalysed by ribose 5-phosphate isomerase B: Flexsi_1438.
Glutaminyl-tRNA <=> L-Glutamyl-tRNA(Gln). Glutaminyl-tRNA + L-Glutamate + Orthophosphate + ADP <=> L-Glutamyl-tRNA(Gln) + L-Glutamine + ATP + H2O (R03905, EC 6.3.5.7). Catalysed by aspartyl-tRNA(Asn)/glutamyl-tRNA(Gln) amidotransferase subunit A: Flexsi_0133; aspartyl-tRNA(Asn)/glutamyl-tRNA(Gln) amidotransferase subunit B: Flexsi_0135.
L-Glutamyl-tRNA(Gln) <=> L-Glutamate. ATP + L-Glutamate + tRNA(Gln) <=> AMP + Diphosphate + L-Glutamyl-tRNA(Gln) (R03651, EC 6.1.1.24). Catalysed by nondiscriminating glutamyl-tRNA synthetase: Flexsi_2015.
2',3'-Cyclic CMP <=> 3'-CMP. 2',3'-Cyclic CMP + H2O <=> 3'-CMP (R03929, EC 3.1.4.16). Catalysed by 2',3'-cyclic-nucleotide 2'-phosphodiesterase: Flexsi_1714.
3'-CMP <=> Cytidine. 3'-CMP + H2O <=> Cytidine + Orthophosphate (R02370, EC 3.1.3.6). Catalysed by 5'/3'-nucleotidase: Flexsi_1501.
2-Methylbut-2-enoyl-CoA <=> (S)-2-Methylbutanoyl-CoA. (S)-2-Methylbutanoyl-CoA + Acceptor <=> 2-Methylbut-2-enoyl-CoA + Reduced acceptor (R03172, EC 1.3.8.1). Catalysed by butyryl-CoA dehydrogenase: Flexsi_0404.
Selenohomocysteine <=> L-Selenomethionine. Selenohomocysteine + 5-Methyltetrahydropteroyltri-L-glutamate <=> L-Selenomethionine + Tetrahydropteroyltri-L-glutamate (R09365, EC 2.1.1.13). Catalysed by 5-methyltetrahydrofolate--homocysteine methyltransferase: Flexsi_1937.
L-Selenomethionine <=> Selenomethionyl-tRNA(Met). ATP + L-Selenomethionine + tRNA(Met) <=> AMP + Diphosphate + Selenomethionyl-tRNA(Met) (R04773, EC 6.1.1.10). Catalysed by methionyl-tRNA synthetase: Flexsi_0100.
2',3'-Cyclic GMP <=> Guanosine 3'-phosphate. 2',3'-Cyclic GMP + H2O <=> Guanosine 3'-phosphate (R05135, EC 3.1.4.16). Catalysed by 2',3'-cyclic-nucleotide 2'-phosphodiesterase: Flexsi_1714.
Guanosine 3'-phosphate <=> Guanosine. Guanosine 3'-phosphate + H2O <=> Guanosine + Orthophosphate (R02148, EC 3.1.3.6). Catalysed by 5'/3'-nucleotidase: Flexsi_1501.
trans-3-Chloroallyl aldehyde <=> trans-3-Chloro-2-propene-1-ol. trans-3-Chloro-2-propene-1-ol + NAD+ <=> trans-3-Chloroallyl aldehyde + NADH + H+ (R05233, EC 1.1.1.1). Catalysed by alcohol dehydrogenase, propanol-preferring: Flexsi_1985.
cis-3-Chloroallyl aldehyde <=> cis-3-Chloro-2-propene-1-ol. cis-3-Chloro-2-propene-1-ol + NAD+ <=> cis-3-Chloroallyl aldehyde + NADH + H+ (R05234, EC 1.1.1.1). Catalysed by alcohol dehydrogenase, propanol-preferring: Flexsi_1985.
(S)-2-Aminobutanoate <=> 2-Oxobutanoate. (S)-2-Aminobutanoate + 2-Oxoglutarate <=> 2-Oxobutanoate + L-Glutamate (R10991, EC 2.6.1.42). Catalysed by branched-chain amino acid aminotransferase: Flexsi_0231.
Acyl-[acyl-carrier protein] + Malonyl-[acyl-carrier protein] <=> 3-Oxoacyl-[acyl-carrier protein] + CO2 + Acyl-carrier protein (R02768, EC 2.3.1.179). Catalysed by 3-oxoacyl-[acyl-carrier-protein] synthase II: Flexsi_0118.

[Other genes on the map]
Flexsi_1695: ATP synthase subunit b [K02109]
Flexsi_1689: ATP synthase epsilon chain [K02114]
Flexsi_0053: H+transporting two-sector ATPase alpha/beta subunit central region [K02118]
Flexsi_1829: Peptidoglycan glycosyltransferase [K05366; EC 2.4.99.28, 3.4.16.4]

Name of this pathway: Metabolic pathways - Flexistipes sinusarabici
KEGG pathway fsi01100

[Modules complete in this genome]
Lysine biosynthesis, DAP aminotransferase pathway, aspartate => lysine (M00527)
Valine/isoleucine biosynthesis, pyruvate => valine / 2-oxobutanoate => isoleucine (M00019)
Cysteine biosynthesis, serine => cysteine (M00021)
Ornithine biosynthesis, glutamate => ornithine (M00028)
Thiamine biosynthesis, prokaryotes, AIR (+ DXP/tyrosine) => TMP/TPP (M00127)
Adenine ribonucleotide biosynthesis, IMP => ADP,ATP (M00049)
Guanine ribonucleotide biosynthesis, IMP => GDP,GTP (M00050)
Ectoine biosynthesis, aspartate => ectoine (M00033)
beta-Oxidation, acyl-CoA synthesis (M00086)
CMP-KDO biosynthesis, ribulose-5P => CMP-KDO (M00063)
ADP-LDmanHep biosynthesis, sedoheptulose-7P => ADP-LDmanHep (M00064)
NADH:quinone oxidoreductase, prokaryotes (M00144)
Succinate dehydrogenase, prokaryotes (M00149)
Citrate cycle, first carbon oxidation, oxaloacetate => 2-oxoglutarate (M00010)
Citrate cycle, second carbon oxidation, 2-oxoglutarate => oxaloacetate (M00011)
Glycolysis, core module involving three-carbon compounds (M00002)
Gluconeogenesis, oxaloacetate => fructose-6P (M00003)
PRPP biosynthesis, ribose-5P => PRPP (M00005)
Glycolysis (Embden-Meyerhof pathway), glucose => pyruvate (M00001)
NAD biosynthesis, aspartate => quinolinate => NAD (M00115)
Pantothenate biosynthesis, valine/L-aspartate => pantothenate (M00119)
Pentose phosphate pathway, non-oxidative phase, fructose-6P => ribose-5P (M00007)
Proline biosynthesis, glutamate => proline (M00015)
Coenzyme A biosynthesis, pantothenate => CoA (M00120)
Biotin biosynthesis, pimeloyl-ACP/CoA => biotin (M00123)
Assimilatory sulfate reduction, sulfate => H2S (M00176)
UDP-Glc biosynthesis, Glc => UDP-Glc (M00549)
Isoleucine biosynthesis, threonine => 2-oxobutanoate => isoleucine (M00570)
F-type ATPase, prokaryotes and chloroplasts (M00157)
Phosphate acetyltransferase-acetate kinase pathway, acetyl-CoA => acetate (M00579)
Leucine biosynthesis, 2-oxoisovalerate => 2-oxoisocaproate (M00432)
Fatty acid biosynthesis, initiation (M00082)
Fatty acid biosynthesis, elongation (M00083)
Pyruvate oxidation, pyruvate => acetyl-CoA (M00307)
CAM (Crassulacean acid metabolism), light (M00169)
Arginine biosynthesis, ornithine => arginine (M00844)
UDP-GlcNAc biosynthesis, prokaryotes, Fru-6P => UDP-GlcNAc (M00909)
UDP-MurNAc biosynthesis, Fru-6P => UDP-MurNAc (M00995)
GDP-L-Fuc biosynthesis, GDP-Man => GDP-L-Fuc (M01016)
UDP-GlcA/GalA biosynthesis, UDP-Glc => UDP-GlcA => UDP-GalA (M00999)
GDP-Man biosynthesis, Fru-6P => GDP-Man (M01000)
